Biosynthesis of siderophore group nonribosomal peptides in Delftia acidovorans (strain DSM 14801 / SPH-1)
Subsystem of Path2Models BMID000000141822, a genome-scale metabolic model of Delftia acidovorans (strain DSM 14801 / SPH-1). It holds 1 reaction and 1 gene.
The model assigns no subsystems; reactions are grouped by the KEGG pathway of their KEGG reaction, so a group may be only a fragment of its pathway. Arrows are two-way because the pipeline did not curate directions.

reaction | equation | compartment | EC | gene rule | PMID
isochorismate pyruvate-lyase (salicylate-forming) | pyruvate + salicylate ⇌ isochorismate(2-) | intracellular | 4.2.99.21 | DACI_RS03845 [Daci_0753] | -